Dioxin degradation in Listeria monocytogenes ATCC 19117
Subsystem of Path2Models BMID000000142525, a genome-scale metabolic model of Listeria monocytogenes ATCC 19117. It holds 2 reactions and 2 genes.
The model assigns no subsystems; reactions are grouped by the KEGG pathway of their KEGG reaction, so a group may be only a fragment of its pathway. Arrows are two-way because the pipeline did not curate directions.

reaction | equation | compartment | EC | gene rule | PMID
acetaldehyde:NAD+ oxidoreductase (CoA-acetylating) | H(+) + NADH(2-) + acetyl-CoA(4-) <=> CoA + acetaldehyde + NAD(+) | intracellular | 1.2.1.10 | LMOATCC19117_1646 | -
R03966 | (3E)-2-oxohex-3-enedioate <=> (3E)-2-oxohex-3-enedioate | intracellular | 5.3.2.-, 5.3.2.6 | LMOATCC19117_2573 | -